Carbohydrates and related molecules in an organism or community that the file does not name
Subsystem of M2_S150.asm1 (Gibbons-Lab/2023_cdiff_venturelli), a genome-scale metabolic model of an organism or community that the file does not name. It holds 4 reactions and 2 genes.
The model file names no subsystems; reactions are grouped by the subsystem or pathway that their identifiers have in BiGG, VMH, KEGG or MetaCyc, so a group may be only a fragment of its pathway.

1. Beta glucosidase  cellobiose (BG_CELLB), EC 3.2.1.21, 3.2.1.74
   Cellobiose + H2O => 2 D-Glucose  (extracellular space)
   Genes: M2_S150_k141_16_247

2. Beta glucosidase  methyl alpha D glucoside (BG_MADG), EC 3.2.1.21
   H2O + Alpha Methyl D glucoside => D-Glucose + Methanol  (extracellular space)
   Genes: M2_S150_k141_16_247

3. Beta glucosidase (BG_MBDG), EC 3.2.1.21
   H2O + Beta Methylglucoside => D-Glucose + Methanol  (extracellular space)
   Genes: M2_S150_k141_16_247

4. Salicin 6 phosphate glucohydrolase (S6PG), EC 3.2.1.86
   H2O + Salicin 6-phosphate => 2 Hydroxymethyl phenol + D-Glucose 6-phosphate  (cytosol)
   Genes: M2_S150_k141_16_247 or (M2_S150_k141_16_101 and M2_S150_k141_16_247)